superpathway of branched chain amino acid biosynthesis in Acinetobacter sp. CIP 64.2
Subsystem of 1217694.0 (lanl/friendlyNets), a genome-scale metabolic model of Acinetobacter sp. CIP 64.2. It holds 3 reactions.
The model file names no subsystems; reactions are grouped by the subsystem or pathway that their identifiers have in BiGG, VMH, KEGG or MetaCyc, so a group may be only a fragment of its pathway.

1. rxn45899_c0
   L-Threonine -> 2-Aminobut-2-enoate + H2O  (cytosol)

2. rxn47659_c0
   2-Aminobut-2-enoate -> 2-iminiobutanoate  (cytosol)

3. rxn43798_c0, EC 3.5.99.10
   H2O + 2-iminiobutanoate -> NH3 + 2-Oxobutyrate  (cytosol)